One subsystem of Path2Models BMID000000142615, a genome-scale metabolic model of Eubacterium rectale M104/1: 7 reactions and 8 genes.
The model assigns no subsystems; reactions are grouped by the KEGG pathway of their KEGG reaction, so a group may be only a fragment of its pathway. Arrows are two-way because the pipeline did not curate directions.

reaction | equation | compartment | EC | gene rule | PMID
L-Glutamate:ammonia ligase (ADP-forming) | H(+) + L-glutamine zwitterion + ADP + phosphate <=> NH4(+) + ATP + L-glutamate | intracellular | 6.3.1.2 | ERE_08120 or ERE_22860 | -
L-Glutamate:NADP+ oxidoreductase (transaminating) | H(+) + 2-oxoglutarate + L-glutamine zwitterion + NADPH <=> NADP(+) + 2 L-glutamate | intracellular | 1.4.1.13 | ERE_28310 or ERE_30440 or ERE_13290 or ERE_24010 or ERE_03620 | -
L-glutamate:NAD+ oxidoreductase (transaminating) | H(+) + NADH(2-) + 2-oxoglutarate + L-glutamine zwitterion <=> NAD(+) + 2 L-glutamate | intracellular | 1.4.1.14 | ERE_28310 or ERE_30440 or ERE_13290 or ERE_24010 or ERE_03620 | -
L-Glutamate:NADP+ oxidoreductase (deaminating) | H2O + NADP(+) + L-glutamate <=> H(+) + NH4(+) + 2-oxoglutarate + NADPH | intracellular | 1.4.1.13, 1.4.1.2, 1.4.1.3, 1.4.1.4 | ERE_13290 or ERE_24010 or ERE_28310 or ERE_30440 | -
L-glutamate:NAD+ oxidoreductase (deaminating) | H2O + NAD(+) + L-glutamate <=> H(+) + NADH(2-) + NH4(+) + 2-oxoglutarate | intracellular | 1.4.1.2, 1.4.1.3, 1.4.1.4 | ERE_13290 or ERE_24010 or ERE_28310 or ERE_30440 | -
Carbon-dioxide:ammonia ligase (ADP-forming,carbamate-phosphorylating) | 3 H(+) + carbamoyl phosphate(2-) + 2 ADP + phosphate <=> CO(2) + NH4(+) + H2O + 2 ATP | intracellular | 6.3.4.16 | ERE_08620 | -
ATP:carbamate phosphotransferase | ATP + carbamate <=> carbamoyl phosphate(2-) + ADP | intracellular | 2.7.2.2, 6.3.4.16 | ERE_08620 | -

Subsystem: Nitrogen metabolism